One subsystem of 1232428.0 (lanl/friendlyNets), a genome-scale metabolic model of Megasphaera massiliensis: 21 reactions and 22 genes.
The model file names no subsystems; reactions are grouped by the subsystem or pathway that their identifiers have in BiGG, VMH, KEGG or MetaCyc, so a group may be only a fragment of its pathway.

1. ATP:shikimate 3-phosphotransferase, EC 2.7.1.71
   Shikimate + ATP -> 3-phosphoshikimate + ADP + H+  (cytosol)
   Genes: UBS53081.1

2. Phosphoenolpyruvate:3-phosphoshikimate 5-O-(1-carboxyvinyl)-transferase, EC 2.5.1.19
   Phosphoenolpyruvate + 3-phosphoshikimate <-> Phosphate + 5-O--1-Carboxyvinyl-3-phosphoshikimate  (cytosol)
   Genes: UBS53077.1

3. 5-O-(1-Carboxyvinyl)-3-phosphoshikimate phosphate-lyase (chorismate-forming), EC 4.2.3.5
   5-O--1-Carboxyvinyl-3-phosphoshikimate -> Phosphate + Chorismate  (cytosol)
   Genes: UBS53078.1

4. Chorismate pyruvate-lyase (amino-accepting), EC 4.1.3.27
   L-Glutamine + Chorismate -> Anthranilate + Pyruvate + L-Glutamate + H+  (cytosol)
   Genes: UBS53107.1 and UBS53108.1

5. N-(5-Phospho-D-ribosyl)anthranilate:pyrophosphate phosphoribosyl-transferase, EC 2.4.2.18
   Anthranilate + PRPP -> PPi + H+ + N-5-phosphoribosyl-anthranilate  (cytosol)
   Genes: UBS53109.1 or UBS54590.1

6. N-(5-Phospho-beta-D-ribosyl)anthranilate ketol-isomerase, EC 5.3.1.24
   N-5-phosphoribosyl-anthranilate <-> 1-(2-carboxyphenylamino)-1-deoxyribulose 5-phosphate  (cytosol)
   Genes: UBS53111.1

7. 1-(2-Carboxyphenylamino)-1-deoxy-D-ribulose-5-phosphate carboxy-lyase(cyclizing), EC 4.1.1.48
   H+ + 1-(2-carboxyphenylamino)-1-deoxyribulose 5-phosphate -> H2O + CO2 + Indoleglycerol phosphate  (cytosol)
   Genes: UBS53110.1

8. (1S,2R)-1-C-(indol-3-yl)glycerol 3-phosphate D-glyceraldehyde-3-phosphate-lyase, EC 4.1.2.8, 4.2.1.20
   Indoleglycerol phosphate <-> Glyceraldehyde3-phosphate + indol  (cytosol)
   Genes: UBS53112.1 and UBS53113.1

9. L-serine hydro-lyase (adding indole; L-tryptophan-forming), EC 4.2.1.122, 4.2.1.20
   L-Serine + indol -> L-Tryptophan + H2O  (cytosol)
   Genes: UBS53112.1 and UBS53113.1

10. Chorismate pyruvatemutase, EC 5.4.99.5
   Chorismate -> Prephenate  (cytosol)
   Genes: UBS53658.1 or UBS53079.1

11. Prephenate:NAD+ oxidoreductase(decarboxylating), EC 1.3.1.12
   Prephenate + NAD -> p-hydroxyphenylpyruvate + NADH + CO2  (cytosol)
   Genes: UBS53077.1 or UBS53075.1

12. Prephenate:NADP+ oxidoreductase(decarboxylating), EC 1.3.1.13
   NADP + Prephenate -> NADPH + CO2 + p-hydroxyphenylpyruvate  (cytosol)
   Genes: UBS53075.1

13. prephenate hydro-lyase (decarboxylating; phenylpyruvate-forming), EC 4.2.1.51, 4.2.1.91
   H+ + Prephenate -> Phenylpyruvate + H2O + CO2  (cytosol)
   Genes: UBS53658.1 or UBS53079.1

14. chorismate pyruvate-lyase (amino-accepting; anthranilate-forming), EC 4.1.3.27
   NH3 + Chorismate -> H2O + Pyruvate + H+ + Anthranilate  (cytosol)
   Genes: UBS53107.1 and UBS53108.1

15. Shikimate:NADP+ 3-oxidoreductase, EC 1.1.1.25, 1.1.1.282
   NADP + Shikimate <-> 3-Dehydroshikimate + NADPH + H+  (cytosol)
   Genes: UBS53083.1 or UBS53085.1 or UBS53090.1 or UBS53080.1

16. shikimate:NAD+ 3-oxidoreductase, EC 1.1.1.-, 1.1.1.282
   NAD + Shikimate <-> NADH + H+ + 3-Dehydroshikimate  (cytosol)
   Genes: UBS53083.1 or UBS53085.1 or UBS53090.1

17. L-quinate:NAD+ 3-oxidoreductase, EC 1.1.1.24, 1.1.1.282
   Quinate + NAD <-> NADH + H+ + 5-Dehydroquinate  (cytosol)
   Genes: UBS53083.1 or UBS53085.1 or UBS53090.1

18. 3-Dehydroquinate hydro-lyase, EC 4.2.1.10
   5-Dehydroquinate -> H2O + 3-Dehydroshikimate  (cytosol)
   Genes: UBS53089.1

19. L-quinate:NADP+ 3-oxidoreductase, EC 1.1.1.282
   NADP + Quinate <-> NADPH + H+ + 5-Dehydroquinate  (cytosol)
   Genes: UBS53083.1 or UBS53085.1 or UBS53090.1

20. Phosphoenolpyruvate:D-erythrose-4-phosphate C-(1-carboxyvinyl)transferase (phosphate hydrolysing, 2-carboxy-2-oxoethyl-forming), EC 2.5.1.54, 4.1.2.15
   H2O + Phosphoenolpyruvate + D-Erythrose4-phosphate -> Phosphate + DAHP  (cytosol)
   Genes: UBS54507.1 and UBS53074.1

21. 2-Dehydro-3-deoxy-D-arabino-heptonate 7-phosphate phosphate-lyase (cyclyzing), EC 4.2.3.4
   DAHP -> 5-Dehydroquinate + Phosphate  (cytosol)
   Genes: UBS53076.1

Subsystem: Phenylalanine, tyrosine and tryptophan biosynthesis